Rectum.out.p_ctg.gfa.seq.fa.len.circular.fa.122 (ParkinsonLab/ChickenGIT_modeling): 2,5-xylenol and 3,5-xylenol degradation
Organism: an organism or community that the file does not name
5 reactions and 2 genes.

- NAD + 2-phenylethanol <-> H+ + NADH + alpha-Tolualdehyde in the cytosol. Phenylethylalcohol:NAD+ oxidoreductase (EC 1.1.1.1), encoded by Rectum_out_p_ctg_gfa_seq_fa_len_circular_203607_206210. KEGG R02611; MetaNetX MNXR95722.
- NAD + Tyrosol <-> H+ + NADH + 4-Hydroxyphenylacetaldehyde in the cytosol. 4-Hydroxyphenylethanol:NAD+ oxidoreductase (EC 1.1.1.1), encoded by Rectum_out_p_ctg_gfa_seq_fa_len_circular_203607_206210. KEGG R04304; MetaNetX MNXR108795.
- H2O + NADP + p-Tolualdehyde <-> 2 H+ + NADPH + Toluate in the cytosol. p-Methylbenzaldehyde:NADP+ oxidoreductase (EC 1.2.1.28), encoded by Rectum_out_p_ctg_gfa_seq_fa_len_circular_1019303_1017876. KEGG R05289; MetaNetX MNXR109459.
- H2O + NADP + o-Tolualdehyde <-> 2 H+ + NADPH + o-Toluate in the cytosol. rxn03934 (EC 1.2.1.28), encoded by Rectum_out_p_ctg_gfa_seq_fa_len_circular_1019303_1017876. KEGG R05663; MetaNetX MNXR109745.
- H2O + NADP + m-Tolualdehyde <-> 2 H+ + NADPH + m-toluate in the cytosol. rxn03935 (EC 1.2.1.28), encoded by Rectum_out_p_ctg_gfa_seq_fa_len_circular_1019303_1017876. KEGG R05664; MetaNetX MNXR109746.